Folate Metabolism in Escherichia coli str. K-12 substr. MG1655
Subsystem of m9-EX_glc__D_e10.0-EX_met__L_e8.33Context_Model (extrevaro/e-merlin), a genome-scale metabolic model of Escherichia coli str. K-12 substr. MG1655. It holds 5 reactions and 3 genes.
The model file names no subsystems; reactions are grouped by the subsystem or pathway that their identifiers have in BiGG, VMH, KEGG or MetaCyc, so a group may be only a fragment of its pathway.

1. Formate-tetrahydrofolate ligase, EC 6.3.4.3
   ATP C10H12N5O13P3 + Formate + 5,6,7,8-Tetrahydrofolate -> 10-Formyltetrahydrofolate + ADP C10H12N5O10P2 + Phosphate  (cytosol)

2. Methenyltetrahydrofolate cyclohydrolase, EC 1.5.1.15, 3.5.4.9
   H2O + 5,10-Methenyltetrahydrofolate <-> 10-Formyltetrahydrofolate + H+  (cytosol)
   Genes: folD

3. Glycolaldehyde dehydrogenase, EC 1.2.1.21
   Glycolaldehyde + H2O + NAD+ -> Glycolate C2H3O3 + 2 H+ + NADH  (cytosol)
   Genes: aldA

4. Methylenetetrahydrofolate dehydrogenase (NADP), EC 1.5.1.5
   5,10-Methylenetetrahydrofolate + NADP+ <-> 5,10-Methenyltetrahydrofolate + NADPH  (cytosol)
   Genes: folD

5. 5,10-methylenetetrahydrofolate reductase (NADH), EC 1.5.1.20
   2 H+ + 5,10-Methylenetetrahydrofolate + NADH -> 5-Methyltetrahydrofolate + NAD+  (cytosol)
   Genes: metF